Transport, Outer Membrane Porin in Pseudomonas putida KT2440
Subsystem of m9-EX_glcn_e:7.44Context_Model (extrevaro/e-merlin), a genome-scale metabolic model of Pseudomonas putida KT2440. It holds 51 reactions and 15 genes.
The model file names no subsystems; reactions are grouped by the subsystem or pathway that their identifiers have in BiGG, VMH, KEGG or MetaCyc, so a group may be only a fragment of its pathway.

1. Cisaconitat transport via diffusion extracellular to periplasm
   Cis-Aconitate [extracellular space] <=> Cis-Aconitate [periplasm]
   Genes: PP_1419 or PP_2058

2. L-arginine transport via diffusion (extracellular to periplasm)
   L-Arginine [extracellular space] <=> L-Arginine [periplasm]
   Genes: PP_1206

3. Calcium (Ca+2) transport via diffusion (extracellular to periplasm), EC 3.6.3.8
   Calcium [extracellular space] <=> Calcium [periplasm]

4. L-Cysteinylglycine transport via diffusion (extracellular to periplasm)
   Cys Gly C5H10N2O3S [extracellular space] <=> Cys Gly C5H10N2O3S [periplasm]
   Genes: PP_0883

5. Copper (Cu+2) transport via diffusion (extracellular to periplasm)
   Copper [extracellular space] <=> Copper [periplasm]

6. Ethanesulfonate transport via diffusion (extracellular to periplasm)
   Ethanesulfonate [extracellular space] <=> Ethanesulfonate [periplasm]
   Genes: PP_0234

7. Iron (II) transport via diffusion (extracellular to periplasm)
   Fe2+ [extracellular space] <=> Fe2+ [periplasm]

8. D-fructose transport via diffusion (extracellular to periplasm)
   D-Fructose [extracellular space] <=> D-Fructose [periplasm]
   Genes: PP_1019 or PP_1445 or PP_3570

9. D-galacturonate transport via diffusion (extracellular to periplasm)
   D-Galacturonate [extracellular space] <=> D-Galacturonate [periplasm]
   Genes: PP_1173

10. D-gluconate transport via diffusion (extracellular to periplasm)
   D-Gluconate [extracellular space] <=> D-Gluconate [periplasm]
   Genes: PP_1173

11. D-glucuronat transport via diffusion (extracellular to periplasm)
   D-Glucuronate [extracellular space] <=> D-Glucuronate [periplasm]
   Genes: PP_1173

12. Glucose transport via diffusion (extracellular to periplasm)
   D-Glucose [extracellular space] <=> D-Glucose [periplasm]
   Genes: PP_1019 or PP_1445 or PP_3570

13. L-glutamine transport via diffusion (extracellular to periplasm)
   L-Glutamine [extracellular space] <=> L-Glutamine [periplasm]
   Genes: PP_0883

14. L-glutamate transport via diffusion (extracellular to periplasm)
   L-Glutamate [extracellular space] <=> L-Glutamate [periplasm]
   Genes: PP_0883

15. Glycerol transport via diffusion (extracellular to periplasm)
   Glycerol [extracellular space] <=> Glycerol [periplasm]
   Genes: PP_1019 or PP_1445

16. Glycine transport via diffusion (extracellular to periplasm)
   Glycine [extracellular space] <=> Glycine [periplasm]
   Genes: PP_0883

17. H2O transport via diffusion (extracellular to periplasm)
   H2O [extracellular space] <=> H2O [periplasm]
   Genes: PP_s0001

18. L-histidine transport via diffusion (extracellular to periplasm)
   L-Histidine [extracellular space] <=> L-Histidine [periplasm]
   Genes: PP_0799

19. Hexanoate transport via diffusion (extracellular to periplasm)
   Hexanoate (n-C6:0) [extracellular space] => Hexanoate (n-C6:0) [periplasm]
   Genes: PP_1689

20. Proton transport via diffusion (extracellular to periplasm)
   H+ [extracellular space] <=> H+ [periplasm]

21. Citrate transport via diffusion extracellular to periplasm
   Isocitrate [extracellular space] <=> Isocitrate [periplasm]
   Genes: PP_1419 or PP_2058

22. Isethionate transport via diffusion (extracellular to periplasm)
   Isethionic acid [extracellular space] <=> Isethionic acid [periplasm]
   Genes: PP_0234

23. Potassium transport via diffusion (extracellular to periplasm)
   Potassium [extracellular space] <=> Potassium [periplasm]

24. L-alanyl-L-glutamate transport via diffusion (extracellular to periplasm)
   L-alanine-L-glutamate [extracellular space] <=> L-alanine-L-glutamate [periplasm]
   Genes: PP_0883

25. L-lysine transport via diffusion (extracellular to periplasm)
   L-Lysine [extracellular space] <=> L-Lysine [periplasm]
   Genes: PP_1206

26. Methanol transport via diffusion (extracellular to periplasm)
   Methanol [extracellular space] <=> Methanol [periplasm]
   Genes: PP_s0001

27. Magnesium (Mg+2) transport via diffusion (extracellular to periplasm)
   Magnesium [extracellular space] <=> Magnesium [periplasm]

28. Manganese (Mn+2) transport via diffusion (extracellular to periplasm)
   Manganese [extracellular space] <=> Manganese [periplasm]

29. Methanesulfonate transport via diffusion (extracellular to periplasm)
   Methanesulfonate [extracellular space] <=> Methanesulfonate [periplasm]
   Genes: PP_0234

30. Nicotinic acid transport via diffusion (extracellular to periplasm)
   Nicotinate [extracellular space] <=> Nicotinate [periplasm]
   Genes: PP_3939

31. Sodium transport via diffusion (extracellular to periplasm)
   Sodium [extracellular space] <=> Sodium [periplasm]

32. Ammonia transport via diffusion (extracellular to periplasm)
   Ammonium [extracellular space] <=> Ammonium [periplasm]

33. Nickel transport via diffusion (extracellular to periplasm)
   Nickel [extracellular space] <=> Nickel [periplasm]

34. Oxygen transport via diffusion (extracellular to periplasm)
   O2 [extracellular space] <=> O2 [periplasm]
   Genes: PP_s0001

35. Octanoate transport via diffusion (extracellular to periplasm)
   Octanoate (n-C8:0) [extracellular space] => Octanoate (n-C8:0) [periplasm]
   Genes: PP_1689

36. Phosphate transport via diffusion (extracellular to periplasm)
   Phosphate [extracellular space] <=> Phosphate [periplasm]
   Genes: PP_0037

37. L-Prolinylglycine transport via diffusion (extracellular to periplasm)
   L-Prolinylglycine [extracellular space] <=> L-Prolinylglycine [periplasm]
   Genes: PP_0883

38. L-proline transport via diffusion (extracellular to periplasm)
   L-Proline [extracellular space] <=> L-Proline [periplasm]
   Genes: PP_5250

39. Quinate transport via diffusion (extracellular to periplasm)
   Quinate [extracellular space] <=> Quinate [periplasm]
   Genes: PP_3570

40. Sulfate transport via diffusion (extracellular to periplasm)
   Sulfate [extracellular space] <=> Sulfate [periplasm]

41. Sulfoaceate transport via diffusion (extracellular to periplasm)
   Sulfoacetate [extracellular space] <=> Sulfoacetate [periplasm]
   Genes: PP_0234

42. Taurine transport via diffusion (extracellular to periplasm)
   Taurine C2H7NO3S [extracellular space] <=> Taurine C2H7NO3S [periplasm]
   Genes: PP_0234

43. Zinc (Zn+2) transport via diffusion (extracellular to periplasm)
   Zinc [extracellular space] <=> Zinc [periplasm]

44. Acetate transport via diffusion (extracellular to periplasm)
   Acetate [extracellular space] <=> Acetate [periplasm]

45. D-alanyl-D-alanine (DalaDala) transport via diffusion (extracellular to periplasm)
   D-Alanyl-D-alanine [extracellular space] <=> D-Alanyl-D-alanine [periplasm]
   Genes: PP_0883

46. Butanesulfonate transport via diffusion (extracellular to periplasm)
   Butanesulfonate [extracellular space] <=> Butanesulfonate [periplasm]
   Genes: PP_0234

47. Citrate transport via diffusion (extracellular to periplasm)
   Citrate [extracellular space] <=> Citrate [periplasm]
   Genes: PP_1419 or PP_2058

48. Chloride (Cl-1) transport via diffusion (extracellular to periplasm)
   Chloride [extracellular space] <=> Chloride [periplasm]

49. CO2 transport via diffusion (extracellular to periplasm)
   CO2 [extracellular space] <=> CO2 [periplasm]
   Genes: PP_s0001

50. Cobalt (Co+2) transport via diffusion (extracellular to periplasm)
   Co2+ [extracellular space] <=> Co2+ [periplasm]

51. Decanoate transport via diffusion (extracellular to periplasm)
   Decanoate (n-C10:0) [extracellular space] => Decanoate (n-C10:0) [periplasm]
   Genes: PP_1689

Genes: PP_1419, PP_2058, PP_1206, PP_0883, PP_0234, PP_1019, PP_1445, PP_3570, PP_1173, PP_s0001, PP_0799, PP_1689, PP_3939, PP_0037, PP_5250